Pentose phosphate pathway in Hungatella hathewayi WAL 18680
Subsystem of EMBL GEMs Hungatella hathewayi WAL 18680, a genome-scale metabolic model of Hungatella hathewayi WAL 18680. It holds 12 reactions and 25 genes.
The model file names no subsystems; reactions are grouped by the subsystem or pathway that their identifiers have in BiGG, VMH, KEGG or MetaCyc, so a group may be only a fragment of its pathway.

reaction | equation | compartment | EC | gene rule | PMID
Glucose 6-phosphate dehydrogenase | D-Glucose 6-phosphate + NADP+ <-> 6-phospho-D-glucono-1,5-lactone + H+ + NADPH | cytosol | 1.1.1.49 | - | -
6-phosphogluconolactonase | 6-phospho-D-glucono-1,5-lactone + H2O -> 6-Phospho-D-gluconate + H+ | cytosol | 3.1.1.31 | WP_006782539.1 or WP_034858319.1 | -
6-phosphogluconate dehydratase | 6-Phospho-D-gluconate -> 2-Dehydro-3-deoxy-D-gluconate 6-phosphate + H2O | cytosol | 4.2.1.12 | WP_006782374.1 | -
2-dehydro-3-deoxy-phosphogluconate aldolase | 2-Dehydro-3-deoxy-D-gluconate 6-phosphate -> Glyceraldehyde 3-phosphate + Pyruvate | cytosol | 4.1.2.55 | WP_006778245.1 or WP_006779671.1 | -
Transaldolase | Glyceraldehyde 3-phosphate + Sedoheptulose 7-phosphate <-> D-Erythrose 4-phosphate + D-Fructose 6-phosphate | cytosol | 2.2.1.2 | WP_006778340.1 | -
Sedoheptulose 1,7-bisphosphate D-glyceraldehyde-3-phosphate-lyase | Sedoheptulose 1,7-bisphosphate <-> Dihydroxyacetone phosphate + D-Erythrose 4-phosphate | cytosol | 4.1.2.13 | WP_006781643.1 or WP_006782344.1 | -
Transketolase | D-Erythrose 4-phosphate + D-Xylulose 5-phosphate <-> D-Fructose 6-phosphate + Glyceraldehyde 3-phosphate | cytosol | 2.2.1.1 | WP_006778214.1 or (WP_006778341.1 and WP_006778342.1) or (WP_006780009.1 and WP_006780010.1) or (WP_006780829.1 and WP_006780831.1) | -
Transketolase | Alpha-D-Ribose 5-phosphate + D-Xylulose 5-phosphate <-> Glyceraldehyde 3-phosphate + Sedoheptulose 7-phosphate | cytosol | 2.2.1.1 | WP_006778214.1 or (WP_006778341.1 and WP_006778342.1) or (WP_006780009.1 and WP_006780010.1) or (WP_006780829.1 and WP_006780831.1) | -
Phosphofructokinase (s7p) | ATP + Sedoheptulose 7-phosphate -> ADP + H+ + Sedoheptulose 1,7-bisphosphate | cytosol | 2.7.1.11 | WP_006779925.1 or WP_006781534.1 or WP_006783167.1 | -
Glucose 6 phosphate isomerase | D-Glucose 6-phosphate <-> Beta D glucose 6 phosphate | cytosol | 5.3.1.9 | WP_006778208.1 | -
Ribose-5-phosphate isomerase | Alpha-D-Ribose 5-phosphate <-> D-Ribulose 5-phosphate | cytosol | 5.3.1.6 | WP_006780825.1 or WP_006782537.1 | -
Ribulose 5-phosphate 3-epimerase | D-Ribulose 5-phosphate <-> D-Xylulose 5-phosphate | cytosol | 5.1.3.1 | WP_006778287.1 or WP_006780827.1 or WP_006782013.1 or WP_034858354.1 | -

Genes: WP_006778245.1, WP_006779671.1, WP_006782374.1, WP_006781643.1, WP_006782344.1, WP_006778208.1, WP_006779925.1, WP_006781534.1, WP_006783167.1, WP_006782539.1, WP_034858319.1, WP_006778287.1, WP_006780827.1, WP_006782013.1, WP_034858354.1, WP_006780825.1, WP_006782537.1, WP_006778340.1, WP_006778214.1, WP_006778341.1, WP_006778342.1, WP_006780009.1, WP_006780010.1, WP_006780829.1, WP_006780831.1